One subsystem of AGORA2 Brachyspira pilosicoli P43 6 78, a genome-scale metabolic model of Brachyspira pilosicoli P43 6 78, version 2.01: 16 reactions and 24 genes.

1. Adenosylhomocysteinase, EC 3.3.1.1
   S-Adenosyl-L-homocysteine + H2O <=> Adenosine + L-homocysteine  (cytosol)
   Genes: BPP43_RS11130

2. O-Acetyl-L-homoserine acetate-lyase, EC 2.5.1.49
   O-Acetyl-L-homoserine + Reduced thioredoxin + thiosulfate(2-) <=> Acetate + H+ + L-homocysteine + Sulfite + Oxidized thioredoxin  (cytosol)
   Genes: BPP43_RS06095

3. cysteine synthase (Thiosulfate), EC 2.5.1.47
   O-Acetyl-L-serine + Reduced thioredoxin + thiosulfate(2-) <=> Acetate + L-cysteine + H+ + Sulfite + Oxidized thioredoxin  (cytosol)
   Genes: BPP43_RS01725

4. 3-Mercaptopyruvate:Cyanide Sulfurtransferase, EC 2.8.1.2
   3-mercaptopyruvate + Sulfite => Pyruvate + thiosulfate(2-)  (cytosol)
   Genes: BPP43_RS10490

5. 5-MethyltetrahydrofolateL-homocysteine S-methyltransferase, EC 2.1.1.13
   5-Methyltetrahydrofolate + L-homocysteine <=> H+ + L-methionine + 5,6,7,8-Tetrahydrofolate  (cytosol)
   Genes: WP_014935741.1 or BPP43_RS01080 or WP_015273904.1 or BPP43_RS01085

6. Methionine Adenosyltransferase, EC 2.5.1.6
   ATP + H2O + L-methionine => S-Adenosyl-L-methionine + phosphate + Diphosphate  (cytosol)
   Genes: BPP43_RS04315

7. S-adenosyl-L-methionine:S-adenosyl-L-methionine 3-amino-3-carboxypropyltransferase
   3 S-Adenosyl-L-methionine <=> 3 5-Methylthioadenosine + 4 H+ + Nicotianamine  (cytosol)
   Genes: BPP43_RS01725

8. S-adenosylhomocysteine nucleosidase reversible, EC 3.2.2.9
   S-Adenosyl-L-homocysteine + H2O <=> Adenine + S-Ribosyl-L-homocysteine  (cytosol)
   Genes: (BPP43_RS04325 or WP_015274238.1 or BPP43_RS03885 or BPP43_RS03895) and (BPP43_RS04325 or BPP43_RS03895 or BPP43_RS03885)

9. homoserine O-trans-acetylase, EC 2.3.1.31
   Acetyl-CoA + L-homoserine <=> O-Acetyl-L-homoserine + CoA  (cytosol)
   Genes: (BPP43_RS06090 or WP_015274464.1) or (BPP43_RS01480 or BPP43_RS09045)

10. O-acetylhomoserine (thiol)-lyase, EC 2.5.1.49
   O-Acetyl-L-homoserine + Hydrogen sulfide => Acetate + H+ + L-homocysteine  (cytosol)
   Genes: BPP43_RS06095

11. 3-Mercaptolactate:NAD+ Oxidoreductase, EC 1.1.1.27
   3-Mercaptolactate + NAD+ <=> H+ + 3-mercaptopyruvate + NADH  (cytosol)
   Genes: BPP43_RS00265 or WP_015274164.1 or BPP43_RS03355 or BPP43_RS06585

12. 3-Mercaptopyruvate Sulfurtransferase, EC 2.8.1.2
   hydrogen cyanide + 3-mercaptopyruvate => H+ + Pyruvate + thiocyanate  (cytosol)
   Genes: BPP43_RS10490

13. Serine acetyltransferase (EC 2.3.1.30)
   Acetyl-CoA + L-serine => O-Acetyl-L-serine + CoA  (cytosol)
   Genes: WP_015273977.1 or BPP43_RS01730

14. cysteine synthase, EC 2.5.1.47
   O-Acetyl-L-serine + Hydrogen sulfide => Acetate + L-cysteine + H+  (cytosol)
   Genes: BPP43_RS01725

15. O-succinylhomoserine lyase (H2S), irreversible, EC 4.2.99.9
   Hydrogen sulfide + O-Succinyl-L-homoserine => H+ + L-homocysteine + Succinate  (cytosol)
   Genes: BPP43_RS06095

16. L-Serine Ammonia-Lyase Ec:4.3.1.17
   L-serine => Ammonium + Pyruvate  (cytosol)
   Genes: BPP43_RS00720 and unknown gene

Genes: BPP43_RS11130, BPP43_RS04325, WP_015274238.1, BPP43_RS03885, BPP43_RS03895, BPP43_RS06095, BPP43_RS01725, BPP43_RS10490, BPP43_RS06090, WP_015274464.1, BPP43_RS01480, BPP43_RS09045, BPP43_RS00265, WP_015274164.1, BPP43_RS03355, BPP43_RS06585, BPP43_RS04315, WP_014935741.1, BPP43_RS01080, WP_015273904.1, BPP43_RS01085, WP_015273977.1, BPP43_RS01730, BPP43_RS00720

Subsystem: Methionine and cysteine metabolism